eco_can_v3 (matthewmoore1/Limonene-Project): Oxidative Phosphorylation
Organism: Escherichia coli str. K-12 substr. MG1655
48 reactions and 94 genes.
The model file names no subsystems; reactions are grouped by the subsystem or pathway that their identifiers have in BiGG, VMH, KEGG or MetaCyc, so a group may be only a fragment of its pathway.

reaction | equation | compartment | EC | gene rule | PMID
ATP synthase (four protons for one ATP) (periplasm) | ADP [cytoplasm] + 4 H+ [periplasm] + Phosphate [cytoplasm] ⇌ ATP [cytoplasm] + H2O [cytoplasm] + 3 H+ [cytoplasm] | several | 3.6.3.14 | ((atpF [b3736] and atpE [b3737] and atpB [b3738]) and (atpC [b3731] and atpD [b3732] and atpG [b3733] and atpA [b3734] and atpH [b3735]) and atpI [b3739]) or ((atpF [b3736] and atpE [b3737] and atpB [b3738]) and (atpC [b3731] and atpD [b3732] and atpG [b3733] and atpA [b3734] and atpH [b3735])) | -
gamma-butyrobetainyl-CoA: carnitine CoA transferase | gamma-butyrobetainyl-CoA + L-Carnitine ⇌ L-Carnitinyl-CoA + gamma-butyrobetaine | cytoplasm | 2.8.3.21 | caiB [b0038] | -
carnitine-CoA racemase | L-Carnitinyl-CoA ⇌ D-carnitinyl-CoA | cytoplasm | 5.1.1 | caiD [b0036] | -
crotonobetainyl-CoA: carnitine CoA transferase | L-Carnitine + crotonobetainyl-CoA ⇌ L-Carnitinyl-CoA + crotonobetaine | cytoplasm | 2.8.3.21 | caiB [b0038] | -
Carnityl-CoA dehydratse | L-Carnitinyl-CoA ⇌ crotonobetainyl-CoA + H2O | cytoplasm | 4.2.1.149 | caiD [b0036] | -
Crotonobetaine-CoA Ligase | ATP + Coenzyme A + crotonobetaine → ADP + crotonobetainyl-CoA + Phosphate | cytoplasm | - | caiC [b0037] | -
Carnitine-CoA Ligase | ATP + Coenzyme A + L-Carnitine → ADP + L-Carnitinyl-CoA + Phosphate | cytoplasm | - | caiC [b0037] | -
D-Carnitine-CoA Ligase | ATP + Coenzyme A + D-Carnitine → ADP + D-carnitinyl-CoA + Phosphate | cytoplasm | - | caiC [b0037] | -
cytochrome oxidase bd (ubiquinol-8: 2 protons) (periplasm) | 2 H+ [cytoplasm] + 0.5 O2 [cytoplasm] + Ubiquinol-8 [cytoplasm] → H2O [cytoplasm] + 2 H+ [periplasm] + Ubiquinone-8 [cytoplasm] | several | - | (appC [b0978] and appB [b0979]) or (cydA [b0733] and cydB [b0734]) | -
cytochrome oxidase bo3 (ubiquinol-8: 4 protons) (periplasm) | 4 H+ [cytoplasm] + 0.5 O2 [cytoplasm] + Ubiquinol-8 [cytoplasm] → H2O [cytoplasm] + 4 H+ [periplasm] + Ubiquinone-8 [cytoplasm] | several | - | cyoD [b0429] and cyoC [b0430] and cyoB [b0431] and cyoA [b0432] | -
formate dehydrogenase (quinone-8) (periplasm) | Formate [periplasm] + 2 H+ [cytoplasm] + Ubiquinone-8 [cytoplasm] → CO2 [periplasm] + H+ [periplasm] + Ubiquinol-8 [cytoplasm] | several | - | (fdoI [b3892] and fdoH [b3893] and fdoG [b3894]) or (fdnG [b1474] and fdnH [b1475] and fdnI [b1476]) | -
glycerol-3-phosphate dehydrogenase (ubiquinone-8) | Glycerol 3-phosphate + Ubiquinone-8 → Dihydroxyacetone phosphate + Ubiquinol-8 | cytoplasm | - | (glpA [b2241] and glpB [b2242] and glpC [b2243]) or glpD [b3426] | -
Glucose dehydrogenase (ubiquinone-8 as acceptor) (periplasm) | D-Glucose [periplasm] + H2O [periplasm] + Ubiquinone-8 [cytoplasm] → D-Gluconate [periplasm] + H+ [periplasm] + Ubiquinol-8 [cytoplasm] | several | - | gcd [b0124] or yliI [b0837] | -
hydrogenase (ubiquinone-8: 2 protons) (periplasm) | H2 [cytoplasm] + 2 H+ [cytoplasm] + Ubiquinone-8 [cytoplasm] → 2 H+ [periplasm] + Ubiquinol-8 [cytoplasm] | several | - | (hyaA [b0972] and hyaB [b0973] and hyaC [b0974]) or (hybC [b2994] and hybB [b2995] and hybA [b2996] and hybO [b2997]) or (hycG [b2719] and hycF [b2720] and hycE [b2721] and hycD [b2722] and hycC [b2723] and hycB [b2724]) | -
D-lactate dehydrogenase | D-Lactate + Ubiquinone-8 → Pyruvate + Ubiquinol-8 | cytoplasm | - | dld [b2133] | -
pyruvate oxidase | H2O + Pyruvate + Ubiquinone-8 → Acetate + CO2 + Ubiquinol-8 | cytoplasm | - | poxB [b0871] | -
NADH dehydrogenase (ubiquinone-8 & 3 protons) (periplasm) | 4 H+ [cytoplasm] + Nicotinamide adenine dinucleotide - reduced [cytoplasm] + Ubiquinone-8 [cytoplasm] → 3 H+ [periplasm] + Nicotinamide adenine dinucleotide [cytoplasm] + Ubiquinol-8 [cytoplasm] | several | 1.6.5.3 | nuoN [b2276] and nuoM [b2277] and nuoL [b2278] and nuoK [b2279] and nuoJ [b2280] and nuoI [b2281] and nuoH [b2282] and nuoG [b2283] and nuoF [b2284] and nuoE [b2285] and nuoC [b2286] and nuoB [b2287] and nuoA [b2288] | -
NADH dehydrogenase (ubiquinone-8 ) | H+ + Nicotinamide adenine dinucleotide - reduced + Ubiquinone-8 → Nicotinamide adenine dinucleotide + Ubiquinol-8 | cytoplasm | - | ndh [b1109] | -
NADPH Quinone Reductase (Ubiquinone-8) | H+ + Nicotinamide adenine dinucleotide phosphate - reduced + Ubiquinone-8 → Nicotinamide adenine dinucleotide phosphate + Ubiquinol-8 | cytoplasm | - | mdaB [b3028] | -
NAD transhydrogenase | Nicotinamide adenine dinucleotide + Nicotinamide adenine dinucleotide phosphate - reduced → Nicotinamide adenine dinucleotide - reduced + Nicotinamide adenine dinucleotide phosphate | cytoplasm | 1.6.1.1, 1.6.1.2, 1.6.1.3 | sthA [b3962] or (pntB [b1602] and pntA [b1603]) | -
Nitrate reductase (Ubiquinol-8) (periplasm) | 2 H+ [cytoplasm] + Nitrate [cytoplasm] + Ubiquinol-8 [cytoplasm] → H2O [cytoplasm] + 2 H+ [periplasm] + Nitrite [cytoplasm] + Ubiquinone-8 [cytoplasm] | several | - | (narV [b1465] and narW [b1466] and narY [b1467] and narZ [b1468]) or (narG [b1224] and narH [b1225] and narJ [b1226] and narI [b1227]) | -
nitrite Reductase (NADH) | 5 H+ + 3 Nicotinamide adenine dinucleotide - reduced + Nitrite → 2 H2O + 3 Nicotinamide adenine dinucleotide + Ammonium | cytoplasm | 1.7.1.15, 1.7.1.4 | nirB [b3365] and nirD [b3366] | -
quinol monooxygenase (Ubiquinol-8) | 2 O2 + Ubiquinol-8 → 2 H+ + 2 Superoxide anion + Ubiquinone-8 | cytoplasm | - | ygiN [b3029] | -
succinate dehydrogenase (irreversible) | Ubiquinone-8 + Succinate → Fumarate + Ubiquinol-8 | cytoplasm | - | sdhC [b0721] and sdhD [b0722] and sdhA [b0723] and sdhB [b0724] | -
NAD(P) transhydrogenase (periplasm) | 2 H+ [periplasm] + Nicotinamide adenine dinucleotide - reduced [cytoplasm] + Nicotinamide adenine dinucleotide phosphate [cytoplasm] → 2 H+ [cytoplasm] + Nicotinamide adenine dinucleotide [cytoplasm] + Nicotinamide adenine dinucleotide phosphate - reduced [cytoplasm] | several | 1.6.1.1 | pntB [b1602] and pntA [b1603] | -
thioredoxin reductase (NADPH) | H+ + Nicotinamide adenine dinucleotide phosphate - reduced + Oxidized thioredoxin → Nicotinamide adenine dinucleotide phosphate + Reduced thioredoxin | cytoplasm | 1.6.4.5, 1.8.1.9 | (trxA [b3781] and trxB [b0888]) or (trxB [b0888] and trxC [b2582]) | -
cytochrome oxidase bd (menaquinol-8: 2 protons) (periplasm) | 2 H+ [cytoplasm] + Menaquinol 8 [cytoplasm] + 0.5 O2 [cytoplasm] → H2O [cytoplasm] + 2 H+ [periplasm] + Menaquinone 8 [cytoplasm] | several | - | appC [b0978] and appB [b0979] | -
Formate Dehydrogenase (menaquinone-8) (periplasm) | Formate [periplasm] + 2 H+ [cytoplasm] + Menaquinone 8 [cytoplasm] → CO2 [periplasm] + H+ [periplasm] + Menaquinol 8 [cytoplasm] | several | - | (fdnG [b1474] and fdnH [b1475] and fdnI [b1476]) or (fdoI [b3892] and fdoH [b3893] and fdoG [b3894]) | -
Dimethyl sulfoxide reductase (Menaquinol 8) | Dimethyl sulfoxide + Menaquinol 8 → Dimethyl sulfide + H2O + Menaquinone 8 | cytoplasm | - | (ynfE [b1587] and ynfF [b1588] and ynfG [b1589] and ynfH [b1590]) or (dmsA [b0894] and dmsB [b0895] and dmsC [b0896]) | -
glycerol-3-phosphate dehydrogenase (menaquinone-8) | Glycerol 3-phosphate + Menaquinone 8 → Dihydroxyacetone phosphate + Menaquinol 8 | cytoplasm | - | glpA [b2241] and glpB [b2242] and glpC [b2243] | -
Dimethyl sulfoxide reductase (Menaquinol 8) (periplasm) | Dimethyl sulfoxide [periplasm] + Menaquinol 8 [cytoplasm] → Dimethyl sulfide [periplasm] + H2O [periplasm] + Menaquinone 8 [cytoplasm] | several | - | torZ [b1872] and torY [b1873] | -
Hydrogenase (menaquinone8: 2 protons) (periplasm) | H2 [cytoplasm] + 2 H+ [cytoplasm] + Menaquinone 8 [cytoplasm] → 2 H+ [periplasm] + Menaquinol 8 [cytoplasm] | several | - | (hyaA [b0972] and hyaB [b0973] and hyaC [b0974]) or (hybC [b2994] and hybB [b2995] and hybA [b2996] and hybO [b2997]) | -
Nitrate reductase (Menaquinol-8) (periplasm) | 2 H+ [cytoplasm] + Menaquinol 8 [cytoplasm] + Nitrate [cytoplasm] → H2O [cytoplasm] + 2 H+ [periplasm] + Menaquinone 8 [cytoplasm] + Nitrite [cytoplasm] | several | - | (narV [b1465] and narW [b1466] and narY [b1467] and narZ [b1468]) or (narG [b1224] and narH [b1225] and narJ [b1226] and narI [b1227]) | -
NADH dehydrogenase (menaquinone-8 & 0 protons) | H+ + Menaquinone 8 + Nicotinamide adenine dinucleotide - reduced → Menaquinol 8 + Nicotinamide adenine dinucleotide | cytoplasm | - | ndh [b1109] | -
quinol monooxygenase (menaquinol 8) | Menaquinol 8 + 2 O2 → 2 H+ + Menaquinone 8 + 2 Superoxide anion | cytoplasm | - | ygiN [b3029] | -
NADH dehydrogenase (menaquinone-8 & 3 protons) (periplasm) | 4 H+ [cytoplasm] + Menaquinone 8 [cytoplasm] + Nicotinamide adenine dinucleotide - reduced [cytoplasm] → 3 H+ [periplasm] + Menaquinol 8 [cytoplasm] + Nicotinamide adenine dinucleotide [cytoplasm] | several | 1.6.5.3 | nuoN [b2276] and nuoM [b2277] and nuoL [b2278] and nuoK [b2279] and nuoJ [b2280] and nuoI [b2281] and nuoH [b2282] and nuoG [b2283] and nuoF [b2284] and nuoE [b2285] and nuoC [b2286] and nuoB [b2287] and nuoA [b2288] | -
Trimethylamine N-oxide reductase (menaquinol 8) | H+ + Menaquinol 8 + Trimethylamine N-oxide → H2O + Menaquinone 8 + trimethylamine | cytoplasm | - | (dmsA [b0894] and dmsB [b0895] and dmsC [b0896]) or (ynfE [b1587] and ynfF [b1588] and ynfG [b1589] and ynfH [b1590]) | -
NADPH Quinone Reductase (Menaquinone-8) | H+ + Menaquinone 8 + Nicotinamide adenine dinucleotide phosphate - reduced → Menaquinol 8 + Nicotinamide adenine dinucleotide phosphate | cytoplasm | - | mdaB [b3028] | -
Trimethylamine N-oxide reductase (menaquinol 8) (periplasm) | H+ [periplasm] + Menaquinol 8 [cytoplasm] + Trimethylamine N-oxide [periplasm] → H2O [periplasm] + Menaquinone 8 [cytoplasm] + trimethylamine [periplasm] | several | - | (torC [b0996] and torA [b0997]) or (torZ [b1872] and torY [b1873]) | -
Dimethyl sulfoxide reductase (Demethylmenaquinol 8) | 2-Demethylmenaquinol 8 + Dimethyl sulfoxide → 2-Demethylmenaquinone 8 + Dimethyl sulfide + H2O | cytoplasm | - | dmsA [b0894] and dmsB [b0895] and dmsC [b0896] | -
glycerol-3-phosphate dehydrogenase (demethylmenaquinone-8) | 2-Demethylmenaquinone 8 + Glycerol 3-phosphate → 2-Demethylmenaquinol 8 + Dihydroxyacetone phosphate | cytoplasm | 1.1.99.5 | glpA [b2241] and glpB [b2242] and glpC [b2243] | -
Dimethyl sulfoxide reductase (Demethylmenaquinol 8) (periplasm) | 2-Demethylmenaquinol 8 [cytoplasm] + Dimethyl sulfoxide [periplasm] → 2-Demethylmenaquinone 8 [cytoplasm] + Dimethyl sulfide [periplasm] + H2O [periplasm] | several | - | torZ [b1872] and torY [b1873] | -
Hydrogenase (Demethylmenaquinone-8: 2 protons) (periplasm) | 2-Demethylmenaquinone 8 [cytoplasm] + H2 [cytoplasm] + 2 H+ [cytoplasm] → 2-Demethylmenaquinol 8 [cytoplasm] + 2 H+ [periplasm] | several | 1.18.99.1 | (hyaA [b0972] and hyaB [b0973] and hyaC [b0974]) or (hybC [b2994] and hybB [b2995] and hybA [b2996] and hybO [b2997]) | -
Trimethylamine N-oxide reductase (demethylmenaquinol 8) | 2-Demethylmenaquinol 8 + H+ + Trimethylamine N-oxide → 2-Demethylmenaquinone 8 + H2O + trimethylamine | cytoplasm | - | dmsA [b0894] and dmsB [b0895] and dmsC [b0896] | -
NADH dehydrogenase (demethylmenaquinone-8 & 3 protons) (periplasm) | 2-Demethylmenaquinone 8 [cytoplasm] + 4 H+ [cytoplasm] + Nicotinamide adenine dinucleotide - reduced [cytoplasm] → 2-Demethylmenaquinol 8 [cytoplasm] + 3 H+ [periplasm] + Nicotinamide adenine dinucleotide [cytoplasm] | several | 1.6.5.3 | nuoN [b2276] and nuoM [b2277] and nuoL [b2278] and nuoK [b2279] and nuoJ [b2280] and nuoI [b2281] and nuoH [b2282] and nuoG [b2283] and nuoF [b2284] and nuoE [b2285] and nuoC [b2286] and nuoB [b2287] and nuoA [b2288] | -
Trimethylamine N-oxide reductase (demethylmenaquinol 8) (periplasm) | 2-Demethylmenaquinol 8 [cytoplasm] + H+ [periplasm] + Trimethylamine N-oxide [periplasm] → 2-Demethylmenaquinone 8 [cytoplasm] + H2O [periplasm] + trimethylamine [periplasm] | several | - | (torC [b0996] and torA [b0997]) or (torZ [b1872] and torY [b1873]) | -
NADH dehydrogenase (demethylmenaquinone-8 & 0 protons) | 2-Demethylmenaquinone 8 + H+ + Nicotinamide adenine dinucleotide - reduced → 2-Demethylmenaquinol 8 + Nicotinamide adenine dinucleotide | cytoplasm | - | ndh [b1109] | -
NADPH Quinone Reductase (2-Demethylmenaquinone-8) | 2-Demethylmenaquinone 8 + H+ + Nicotinamide adenine dinucleotide phosphate - reduced → 2-Demethylmenaquinol 8 + Nicotinamide adenine dinucleotide phosphate | cytoplasm | - | mdaB [b3028] | -

Genes: atpF, atpE, atpB, atpC, atpD, atpG, atpA, atpH, atpI, caiB, caiC, caiD, appC, appB, cydA, cydB, cyoD, cyoC, cyoB, cyoA, ynfE, ynfF, ynfG, ynfH, dmsA, dmsB, dmsC, torZ, torY, fdoI, fdoH, fdoG, fdnG, fdnH, fdnI, glpA, glpB, glpC, glpD, gcd, yliI, hyaA, hyaB, hyaC, hybC, hybB, hybA, hybO, hycG, hycF, hycE, hycD, hycC, hycB, dld, ndh, nuoN, nuoM, nuoL, nuoK, nuoJ, nuoI, nuoH, nuoG, nuoF, nuoE, nuoC, nuoB, nuoA, mdaB, sthA, pntB, pntA, narV, narW, narY, narZ, narG, narH, narJ, narI, nirB, nirD, poxB, ygiN, sdhC, sdhD, sdhA, sdhB, torC, torA, trxA, trxB, trxC